A KEGG organism pathway
Organism: Alteromonas mediterranea U7 (Prokaryotes > Bacteria > other Gammaproteobacteria > Alteromonas)
Genes are placed on KEGG's reference pathway by orthology. The organism may not use every step.

Reactions
Phosphatidylcholine <=> Arachidonate. Phosphatidylcholine + H2O <=> 1-Acyl-sn-glycero-3-phosphocholine + Arachidonate (R01317, EC 3.1.1.4). Catalysed by phospholipase A1/A2: I876_13295; TAG lipase / steryl ester hydrolase / phospholipase A2 / LPA acyltransferase: I876_12515.
Leukotriene A4 => Leukotriene B4. Leukotriene A4 + H2O <=> Leukotriene B4 (R03057, EC 3.3.2.6). Catalysed by leukotriene-A4 hydrolase: I876_04290.

Name of this pathway: Arachidonic acid metabolism - Alteromonas mediterranea U7
KEGG pathway amae00590
Class: Metabolism > Lipid metabolism
